D-Glutamine and D-glutamate metabolism in Allomuricauda ruestringensis DSM 13258
Subsystem of KBase model GCF_000224085.1, a genome-scale metabolic model of Allomuricauda ruestringensis DSM 13258. It holds 3 reactions and 3 genes.
The model file names no subsystems; reactions are grouped by the subsystem or pathway that their identifiers have in BiGG, VMH, KEGG or MetaCyc, so a group may be only a fragment of its pathway.

reaction | equation | compartment | EC | gene rule | PMID
UDP-N-acetylmuramate:L-alanine ligase (ADP-forming) | ATP + L-Alanine + UDP-MurNAc => ADP + Phosphate + H+ + UDP-N-acetylmuramoyl-L-alanine | cytosol | 6.3.2.8 | MURRU_RS09945 | -
UDP-N-acetylmuramoyl-L-alanine:D-glutamate ligase(ADP-forming) | ATP + D-Glutamate + UDP-N-acetylmuramoyl-L-alanine => ADP + Phosphate + H+ + UDP-N-acetylmuramoyl-L-alanyl-D-glutamate | cytosol | 6.3.2.9 | MURRU_RS09930 | -
glutamate racemase | L-Glutamate <=> D-Glutamate | cytosol | 5.1.1.3 | MURRU_RS09510 | -